One subsystem of 1952106.0 (lanl/friendlyNets), a genome-scale metabolic model of Lachnospiraceae bacterium UBA5899: 5 reactions and 6 genes.
The model file names no subsystems; reactions are grouped by the subsystem or pathway that their identifiers have in BiGG, VMH, KEGG or MetaCyc, so a group may be only a fragment of its pathway.

1. dTTP:alpha-D-glucose-1-phosphate thymidylyltransferase, EC 2.7.7.24
   Glucose-1-phosphate + TTP => PPi + dTDPglucose  (cytosol)
   Genes: MCX4268753.1

2. dTDPglucose 4,6-hydro-lyase, EC 4.2.1.46
   dTDPglucose => H2O + dTDP-4-oxo-6-deoxy-D-glucose  (cytosol)
   Genes: MCX4268754.1

3. dTDP-4-dehydro-6-deoxy-D-glucose 3,5-epimerase, EC 5.1.3.13
   dTDP-4-oxo-6-deoxy-D-glucose <=> dTDP-4-oxo-L-rhamnose  (cytosol)
   Genes: MCX4268752.1

4. dTDP-6-deoxy-L-mannose:NADP+ 4-oxidoreductase, EC 1.1.1.133
   dTDP-rhamnose + NADP <=> NADPH + H+ + dTDP-4-oxo-L-rhamnose  (cytosol)
   Genes: MCX4267479.1 or MCX4268755.1

5. ATP:D-glucose 6-phosphotransferase, EC 2.7.1.1, 2.7.1.2
   ATP + D-Glucose => ADP + H+ + D-glucose-6-phosphate  (cytosol)
   Genes: MCX4269658.1

Subsystem: Streptomycin biosynthesis